Model Exported from COBRA Toolbox (emilpaulitz/PCM): MetaCyc:L-glutamate degradation IV
Organism: Arabidopsis thaliana
3 reactions and 12 genes.

reaction | equation | compartment | EC | gene rule | PMID
R00713: succinate-semialdehyde:NAD+ oxidoreductase | H2O, water + NAD+ + Succinate semialdehyde => NADH + H+, proton + Succinate | chloroplast | 1.2.1.16, 1.2.1.24 | Potri.016G102000 or Potri.010G174000 or Potri.008G081900 | -
R01648: 4-aminobutanoate:2-oxoglutarate aminotransferase | alpha-Ketoglutarate, 2-Oxoglutarate + H+, proton + 4-Aminobutanoate <=> Glutamate + Succinate semialdehyde | chloroplast | 2.6.1.19 | Potri.016G018500 or Potri.006G020900 | -
R00261: L-glutamate 1-carboxy-lyase (4-aminobutanoate-forming) | Glutamate + H+, proton => CO2, carbon dioxide + 4-Aminobutanoate | chloroplast | 4.1.1.15 | Potri.T059300 or Potri.010G100500 or Potri.T059200 or Potri.008G141100 or Potri.004G075300 or Potri.004G075200 or Potri.012G039000 | -